Diaphorobacter-nitroreducens (paromita98/RECONSTRUCTION-OF-GENOME-SCALE-METABOLIC-MODEL): streptomycin biosynthesis
Organism: Diaphorobacter nitroreducens
5 reactions.

1. alpha-D-Glucose 1-phosphate 1,6-phosphomutase, EC 5.4.2.2, 2.7.5.1
   Glucose-1-phosphate <=> D-glucose-6-phosphate  (cytosol)

2. D-Ribose 1,5-phosphomutase, EC 5.4.2.2, 2.7.5.1
   Ribose 1-phosphate <=> ribose-5-phosphate  (cytosol)

3. alpha-D-Hexose 1-phosphate 1,6-phosphomutase, EC 5.4.2.2, 2.7.5.1
   alpha-D-Hexose 1-phosphate <=> alpha-D-Hexose 6-phosphate  (cytosol)

4. alpha-D-glucose 1,6-phosphomutase, EC 5.4.2.2, 2.7.5.1
   Glucose-1-phosphate <=> beta-D-Glucose 6-phosphate  (cytosol)

5. D-Ribose 1,5-phosphomutase, EC 5.4.2.2, 2.7.5.1
   Ribose 1-phosphate <=> alpha-D-Ribose 5-phosphate  (cytosol)